blankName (saezlab/metabo-usecases): Tricarboxylic acid cycle and glyoxylate/dicarboxylate metabolism
Organism: an organism or community that the file does not name
34 reactions and 48 genes.

reaction | equation | compartment | EC | gene rule | PMID
(S)-malate:NAD+ oxidoreductase | H+ + NADH + OAA <=> malate + NAD+ | mitochondria | 1.1.1.37 | Mdh2 | 6625603, 7305925
(S)-malate hydro-lyase (fumarate-forming) | fumarate + H2O <=> malate | mitochondria | 4.2.1.2 | Fh1 | 7287666
acetyl-CoA:oxaloacetate C-acetyltransferase (thioester-hydrolysing) | acetyl-CoA + H2O + OAA => citrate + CoA + H+ | mitochondria | 2.3.3.1, 2.3.3.3 | Cs | 12549038
citrate hydro-lyase (cis-aconitate-forming) | cis-aconitate + H2O <=> citrate | mitochondria | 4.2.1.3 | Aco2 | 15263083, 16511074
acetyl-CoA:oxaloacetate C-acetyltransferase [(pro-S)-carboxymethyl-forming, ADP-phosphorylating] | ATP + citrate + CoA => acetyl-CoA + ADP + OAA + Pi | cytosol | 2.3.3.8 | Acly | 1371749, 7417478
(S)-malate:NAD+ oxidoreductase | H+ + NADH + OAA <=> malate + NAD+ | cytosol | 1.1.1.37 | Mdh1 or Mdh1b | 6625603, 7305925
(S)-malate hydro-lyase (fumarate-forming) | fumarate + H2O <=> malate | cytosol | 4.2.1.2 | Fh1 | 7287666
citrate hydroxymutase | citrate <=> isocitrate | cytosol | 4.2.1.3 | Aco1 | 15263083, 16511074
Isocitrate:NADP+ oxidoreductase (decarboxylating) | isocitrate + NADP+ <=> AKG + CO2 + NADPH | cytosol | 1.1.1.42 | Idh1 | 10521434, 15173171
D-glycerate:NADP+ 2-oxidoreductase | H+ + hydroxypyruvate + NADPH => glycerate + NADP+ | cytosol | 1.1.1.79, 1.1.1.81 | Grhpr | 2689175, 4835376, 8120891, 9463747
ATP:(R)-glycerate 2-phosphotransferase | ATP + glycerate => 2-phospho-D-glycerate + ADP + H+ | cytosol | - | - | -
isocitrate hydro-lyase (cis-aconitate-forming) | cis-aconitate + H2O <=> isocitrate | mitochondria | 4.2.1.3 | Aco2 | 15263083, 16511074
isocitrate:NAD+ oxidoreductase (decarboxylating) | isocitrate + NAD+ => AKG + CO2 + NADH | mitochondria | 1.1.1.41 | Idh3a and Idh3b and Idh3g | -
Isocitrate:NADP+ oxidoreductase (decarboxylating) | isocitrate + NADP+ <=> AKG + CO2 + NADPH | mitochondria | 1.1.1.42 | Idh2 | -
MAR04209 | AKG + H+ + thiamin-PP => 3-carboxy-1-hydroxypropyl-ThPP + CO2 | mitochondria | 1.2.4.2 | Dhtkd1 or Ogdh | 10676873, 3207422, 32160276
MAR06413 | 3-carboxy-1-hydroxypropyl-ThPP + lipoamide => S-succinyldihydrolipoamide + thiamin-PP | mitochondria | 1.2.4.2 | Dhtkd1 or Ogdh | 10676873, 32160276
succinyl-CoA:enzyme N6-(dihydrolipoyl)lysine S-succinyltransferase | CoA + S-succinyldihydrolipoamide <=> dihydrolipoamide + succinyl-CoA | mitochondria | 2.3.1.61 | Dlst | 8076640, 9620315, 32160276
succinyl-CoA:acetoacetate CoA-transferase | acetoacetate + succinyl-CoA => acetoacetyl-CoA + succinate | mitochondria | 2.8.3.5 | Oxct1 or Oxct2a or Oxct2b | 8751852
Succinate:CoA ligase (GDP-forming) | CoA + GTP + succinate <=> GDP + Pi + succinyl-CoA | mitochondria | 6.2.1.4 | (Suclg1 and Suclg2) or (Sucla2 and Suclg1) | 2943604, 3422742, 3956747, 9765291
Succinate:CoA ligase (ADP-forming) | ADP + Pi + succinyl-CoA <=> ATP + CoA + succinate | mitochondria | 6.2.1.5 | (Suclg1 and Suclg2) or (Sucla2 and Suclg1) | 2943604, 3956747, 9765291
succinate:quinone oxidoreductase | fumarate + ubiquinol <=> succinate + ubiquinone | mitochondria | 1.3.5.1 | Sdha and Sdhb and Sdhc and Sdhd | 2843227
glycolate:oxygen 2-oxidoreductase | FAD + glycolate => FADH2 + glyoxalate | peroxisome | 1.1.3.15 | Hao1 or Hao2 | -
Glyoxylate:oxygen oxidoreductase | FAD + glyoxalate + H2O => FADH2 + H+ + oxalate | peroxisome | 1.1.3.15 | Hao1 or Hao2 | -
MAR08772 | ATP + D-xylulose => ADP + D-xylulose-1-phosphate + H+ | cytosol | 2.7.1.3 | Khk | -
L-xylulose 1-phosphate glycolaldehyde-lyase (glycerone-phosphate-forming) | D-xylulose-1-phosphate <=> DHAP + glycolaldehyde | cytosol | 4.1.2.13 | Aldoa or Aldob or Aldoc | -
glycolaldehyde:NAD+ oxidoreductase | glycolaldehyde + H2O + NAD+ => glycolate + 2 H+ + NADH | cytosol | 1.2.1.4, 1.2.1.5 | Aldh1a3 or Aldh3a1 or Aldh3a2 or Aldh3b1 or Aldh3b2 or Aldh3b3 or Aldh7a1 or Aldh9a1 | -
hydroxypyruvate carboxy-lyase (glycolaldehyde-forming) | H+ + hydroxypyruvate => CO2 + glycolaldehyde | cytosol | - | - | -
hydroxypyruvate carboxy-lyase (glycolaldehyde-forming) | H+ + hydroxypyruvate => CO2 + glycolaldehyde | mitochondria | - | - | -
glycolaldehyde:NAD+ oxidoreductase | glycolaldehyde + H2O + NAD+ => glycolate + 2 H+ + NADH | mitochondria | 1.2.1.3 | Aldh1b1 or Aldh2 or Aldh3a2 or Aldh7a1 or Aldh9a1 | -
glycolate:NADP+ oxidoreductase | glyoxalate + H+ + NADPH => glycolate + NADP+ | mitochondria | - | Grhpr | -
MAR08780 | glyoxalate + H2O + NAD+ => 2 H+ + NADH + oxalate | cytosol | 1.1.1.27 | Ldhal6b or Ldhb or Ldhc or Ldhd | -
D-Glycerate:NAD+ 2-oxidoreductase | H+ + hydroxypyruvate + NADH => glycerate + NAD+ | cytosol | 1.1.1.79, 1.1.1.81 | Grhpr | -
Hydroxypyruvate Reductase (NADH) | 3 H+ + 2 hydroxypyruvate + NADH => NAD+ + 2 (S)-Glycerate | cytosol | 1.1.1.27 | Ldha or Ldhal6b or Ldhb or Ldhc or Ldhd | 14635115, 5635456
Malate Dehydrogenase, Peroxisomal | NAD+ + malate <=> H+ + NADH + OAA | peroxisome | - | - | 17173541